AGORA2 Escherichia coli KTE223: Flavonoid, isoflavonoid, and polyphenol metabolism
Organism: Escherichia coli KTE223
23 reactions and 21 genes.

1. S-Adenosyl-L-methionine:zymosterol C-methyltransferase (AMZMT)
   S-Adenosyl-L-methionine + zymosterol <=> S-Adenosyl-L-homocysteine + Fecosterol + H+  (cytosol)
   Genes: A17K_RS06510 or WP_000816232.1

2. S-Adenosyl-L-methionine: Cycloartenol Methyltransferase (CARTNLMT)
   S-Adenosyl-L-methionine + Cycloartenol <=> 24-Methylenecycloartanol + S-Adenosyl-L-homocysteine + H+  (cytosol)
   Genes: A17K_RS06510 or WP_000816232.1

3. S-Adenosyl-L-methionine:cytochrome-c-L-lysine N6-methyltransferase (CCLYSMT)
   Protein N6,N6-dimethyl-L-lysine + S-Adenosyl-L-methionine <=> Protein N6,N6,N6-trimethyl-L-lysine + S-Adenosyl-L-homocysteine  (cytosol)
   Genes: A17K_RS09170

4. S-Adenosyl-L-methionine:calmodulin-L-lysine N6-methyltransferase (CLYSMT)
   S-Adenosyl-L-methionine + Calmodulin L-lysine <=> S-Adenosyl-L-homocysteine + Calmodulin N6-methyl-L-lysine + H+  (cytosol)
   Genes: A17K_RS09170

5. S-adenosyl-L-methionine:16-methoxy-2,3-dihydro-3-hydroxytabersonine N-methyltransferase (MDHHTMT)
   16-Methoxy-2,3-dihydro-3-hydroxytabersonine + S-Adenosyl-L-methionine <=> S-Adenosyl-L-homocysteine + Deacetoxyvindoline + H+  (cytosol)
   Genes: WP_000805462.1 or A17K_RS20035

6. S-Adenosyl-L-methionine:5,7,4-trihydroxyflavone 4-O-methyltransferase (SMTHFMT)
   S-Adenosyl-L-methionine + Apigenin <=> Acacetin + S-Adenosyl-L-homocysteine + H+  (cytosol)
   Genes: WP_000098896.1 or A17K_RS12375

7. hydroxycinnamoyl-CoA:anthocyanidin 3,5-diglucoside 5-O-glucoside-6-O-hydroxycinnamoyltransferase (HCCOAHCLT)
   Caffeoyl-CoA + Pelargonidin 3,5-di-beta-D-glucoside <=> CoA + H+ + Pelargonidin 3-glucoside 5-caffeoylglucoside  (cytosol)
   Genes: A17K_RS01445

8. hydroxycinnamoyl-CoA:anthocyanidin 3,5-diglucoside 5-O-glucoside-6-O-hydroxycinnamoyltransferase (HCCOAHCMLT)
   Caffeoyl-CoA + Delphinidin 3,5-diglucoside <=> CoA + Delphinidin 3-glucoside 5-caffoyl-glucoside + H+  (cytosol)
   Genes: A17K_RS01445

9. hydroxycinnamoyl-CoA:anthocyanidin 3,5-diglucoside 5-O-glucoside-6-O-hydroxycinnamoyltransferase (HCCOAHCT)
   4-coumaroyl-CoA(4-) + Pelargonidin 3,5-di-beta-D-glucoside <=> Pelargonidin 3-O-beta-D-glucoside 5-O-(6-coumaroyl-beta-D-glucoside) + CoA  (cytosol)
   Genes: A17K_RS01445

10. hydroxycinnamoyl-CoA:anthocyanidin 3,5-diglucoside 5-O-glucoside-6-O-hydroxycinnamoyltransferase (HCLCOAHCT)
   4-coumaroyl-CoA(4-) + Delphinidin 3,5-diglucoside <=> Delphinidin 3-O-beta-D-glucoside 5-O-(6-coumaroyl-beta-D-glucoside) + CoA  (cytosol)
   Genes: A17K_RS01445

11. hydroxycinnamoyl-CoA:anthocyanidin 3,5-diglucoside 5-O-glucoside-6-O-hydroxycinnamoyltransferase (HCMLCOAHCLT)
   Caffeoyl-CoA + Cyanin <=> Cyanidin 3-glucoside 5-caffeoylglucoside + CoA + H+  (cytosol)
   Genes: A17K_RS01445

12. hydroxycinnamoyl-CoA:anthocyanidin 3,5-diglucoside 5-O-glucoside-6-O-hydroxycinnamoyltransferase (HCMLCOAHCT)
   4-coumaroyl-CoA(4-) + Cyanin <=> Cyanidin 3-O-beta-D-glucoside 5-O-(6-coumaroyl-beta-D-glucoside) + CoA  (cytosol)
   Genes: A17K_RS01445

13. Kievitone-hydrate hydro-lyase (KVTNHHL)
   Kievitone hydrate <=> H2O + Kievitone  (cytosol)
   Genes: A17K_RS14020

14. 4-Methylumbelliferyl-acetate acylhydrolase (MBFRLAAH)
   4-Methylumbelliferyl acetate + H2O <=> Acetate + H+ + Hymecromone  (cytosol)
   Genes: WP_000801819.1 or A17K_RS18285

15. Malonyl-CoA:anthranilate N-malonyltransferase (MCOAMT)
   anthranilate + Malonyl-CoA <=> CoA + N-Malonylanthranilate  (cytosol)
   Genes: A17K_RS19885 or WP_001186653.1

16. (R)-mandelate:NAD+ 2-oxidoreductase (MNDLTOR)
   NAD+ + (R)-Mandelate <=> Benzoylformate + H+ + NADH  (cytosol)
   Genes: WP_000799949.1 or A17K_RS03030 or WP_001289179.1

17. quercetin:oxygen 2,3-oxidoreductase (decyclizing) (QRCTNOR)
   O2 + Quercetin <=> 2-Protocatechoylphloroglucinolcarboxylate + carbon monoxide  (cytosol)
   Genes: WP_000639816.1

18. (R)-(+)-Citronellal:NAD+ Oxidoreductase (RCTRNLOR)
   H2O + NAD+ + (R)-(+)-Citronellal <=> Citronellate + 2 H+ + NADH  (cytosol)
   Genes: WP_000799949.1 or WP_001289179.1 or A17K_RS03030

19. (S)-(-)-Citronellal:NAD+ Oxidoreductase (SCTRNLOR)
   H2O + NAD+ + (S)-3,7-Dimethyloct-6-enal <=> Citronellate + 2 H+ + NADH  (cytosol)
   Genes: WP_001289179.1 or A17K_RS03030 or WP_000799949.1

20. thiomorpholine-3-carboxylate:NADP+ 5,6-oxidoreductase (TMCOR)
   NADP+ + Thiomorpholine 3-carboxylate <=> 3,4-Dehydrothiomorpholine-3-carboxylate + H+ + NADPH  (cytosol)
   Genes: WP_001179443.1 or A17K_RS16320

21. thiomorpholine-3-carboxylate:NAD+ 5,6-oxidoreductase (TMRPNCOR)
   NAD+ + Thiomorpholine 3-carboxylate <=> 3,4-Dehydrothiomorpholine-3-carboxylate + H+ + NADH  (cytosol)
   Genes: A17K_RS16320 or WP_001179443.1

22. violaxanthin-neoxanthin isomerase (epoxide-opening) (VXNTHNNI)
   Violaxanthin <=> Neoxanthin  (cytosol)
   Genes: A17K_RS17205 or A17K_RS20740

23. violaxanthin-neoxanthin isomerase (epoxide-opening) (VXTHNNXI)
   9-cis-Neoxanthin <=> 9-cis-Violaxanthin  (cytosol)
   Genes: A17K_RS17205 or A17K_RS20740